(5Z)-dodecenoate biosynthesis I in Turicimonas muris
Subsystem of YL45 (AGStecher/OMM12-Resource), a genome-scale metabolic model of Turicimonas muris. It holds 56 reactions and 6 genes.

1. Dodecanoyl-[acyl-carrier protein]:malonyl-CoA C-acyltransferase(decarboxylating, oxoacyl- and enoyl-reducing), EC 1.3.1.9
   H+ + NADH + (2E)-Dodecenoyl-[acp] → NAD + Dodecanoyl-ACP  (cytosol)
   Genes: QQQ95969_1 or QQQ96344_1 or QQQ96967_1

2. dodecanoyl-[acyl-carrier-protein]:malonyl-[acyl-carrier-protein] C-acyltransferase (decarboxylating), EC 2.3.1.179, 2.3.1.41
   H+ + Dodecanoyl-ACP + Malonyl-acyl-carrierprotein- → CO2 + 3-oxotetradecanoyl-acp + ACP  (cytosol)
   Genes: QQQ95969_1 or QQQ96633_1 or QQQ96636_1

3. (3R)-3-Hydroxytetradecanoyl-[acyl-carrier-protein]:NADP+ oxidoreductase, EC 1.1.1.100
   NADP + HMA ⇌ H+ + NADPH + 3-oxotetradecanoyl-acp  (cytosol)
   Genes: QQQ95969_1 or QQQ96634_1

4. (3R)-3-Hydroxybutanoyl-[acyl-carrier-protein] hydro-lyase, EC 4.2.1.59, 4.2.1.58, 4.2.1.60, 4.2.1.61
   (R)-3-Hydroxybutanoyl-[acyl-carrier protein] → H2O + But-2-enoyl-[acyl-carrier protein]  (cytosol)

5. Butyryl-[acyl-carrier protein]:malonyl-CoA C-acyltransferase(decarboxylating, oxoacyl- and enoyl-reducing), EC 1.3.1.9
   H+ + NADH + But-2-enoyl-[acyl-carrier protein] → NAD + Butyryl-ACP  (cytosol)
   Genes: QQQ95969_1 or QQQ96344_1 or QQQ96967_1

6. butyryl-[acyl-carrier protein]:malonyl-[acyl-carrier-protein] C-acyltransferase (decarboxylating), EC 2.3.1.179, 2.3.1.41
   H+ + Butyryl-ACP + Malonyl-acyl-carrierprotein- → CO2 + 3-Oxohexanoyl-[acp] + ACP  (cytosol)
   Genes: QQQ95969_1 or QQQ96633_1 or QQQ96636_1

7. (3R)-3-Hydroxyhexanoyl-[acyl-carrier-protein]:NADP+ oxidoreductase, EC 1.1.1.100
   NADP + D-3-Hydroxyhexanoyl-[acp] ⇌ H+ + NADPH + 3-Oxohexanoyl-[acp]  (cytosol)
   Genes: QQQ95969_1 or QQQ96634_1

8. 3-hydroxyacyl-[acyl-carrier-protein] dehydratase (n-C4:0), EC 4.2.1.59, 4.2.1.58, 4.2.1.60, 4.2.1.61
   (R)-3-Hydroxyacyl-[acyl-carrier protein] ⇌ H2O + But-2-enoyl-[acyl-carrier protein]  (cytosol)

9. (3R)-3-Hydroxybutanoyl-[acyl-carrier-protein] hydro-lyase, EC 2.3.1.86
   D-3-Hydroxyhexanoyl-[acp] ⇌ H2O + (2E)-Hexenoyl-[acp]  (cytosol)
   Genes: QQQ95969_1

10. Hexanoyl-[acyl-carrier protein]:malonyl-CoA C-acyltransferase(decarboxylating, oxoacyl- and enoyl-reducing), EC 1.3.1.9
   H+ + NADH + (2E)-Hexenoyl-[acp] → NAD + Hexanoyl-ACP  (cytosol)
   Genes: QQQ95969_1 or QQQ96344_1 or QQQ96967_1

11. hexanoyl-[acyl-carrier protein]:malonyl-[acyl-carrier-protein] C-acyltransferase (decarboxylating), EC 2.3.1.179, 2.3.1.41
   H+ + Hexanoyl-ACP + Malonyl-acyl-carrierprotein- → CO2 + 3-oxooctanoyl-acp + ACP  (cytosol)
   Genes: QQQ95969_1 or QQQ96633_1 or QQQ96636_1

12. (3R)-3-Hydroxyoctanoyl-[acyl-carrier-protein]:NADP+ oxidoreductase, EC 1.1.1.100
   NADP + (R)-3-Hydroxyoctanoyl-[acyl-carrier protein] ⇌ H+ + NADPH + 3-oxooctanoyl-acp  (cytosol)
   Genes: QQQ95969_1 or QQQ96634_1

13. (3R)-3-Hydroxypalmitoyl-[acyl-carrier-protein] hydro-lyase, EC 2.3.1.86
   R-3-hydroxypalmitoyl-acyl-carrierprotein- ⇌ H2O + (2E)-Hexadecenoyl-[acp]  (cytosol)
   Genes: QQQ95969_1

14. Hexadecanoyl-[acyl-carrier protein]:malonyl-CoA C-acyltransferase(decarboxylating, oxoacyl- and enoyl-reducing), EC 1.3.1.9
   H+ + NADH + (2E)-Hexadecenoyl-[acp] → NAD + hexadecanoyl-acp  (cytosol)
   Genes: QQQ95969_1 or QQQ96344_1 or QQQ96967_1

15. trans hexadecenoyl-[acp] reductase, EC 1.3.1.9
   H+ + NADH + (2E)-Hexadecenoyl-[acp] → NAD + Palmitoyl-ACP  (cytosol)
   Genes: QQQ96344_1 or QQQ96967_1

16. 3-oxoacyl-[acyl-carrier-protein] synthase (n-C18:0), EC 2.3.1.179, 2.3.1.41
   H+ + Malonyl-acyl-carrierprotein- + Palmitoyl-ACP → CO2 + ACP + 3-Oxooctadecanoyl-[acyl-carrier protein]  (cytosol)
   Genes: QQQ96636_1

17. 3-oxoacyl-[acyl-carrier-protein] reductase (n-C18:0), EC 1.1.1.100
   H+ + NADPH + 3-Oxooctadecanoyl-[acyl-carrier protein] ⇌ NADP + R-3-Hydroxyoctadecanoyl-acyl-carrierprotein-  (cytosol)
   Genes: QQQ96634_1

18. 3-hydroxyacyl-[acyl-carrier-protein] dehydratase (n-C18:0), EC 4.2.1.59, 4.2.1.58, 4.2.1.60, 4.2.1.61
   R-3-Hydroxyoctadecanoyl-acyl-carrierprotein- → H2O + trans-octadec-2-enoyl-[acyl-carrier protein]  (cytosol)

19. (3R)-3-Hydroxybutanoyl-[acyl-carrier-protein] hydro-lyase, EC 2.3.1.86
   (R)-3-Hydroxyoctanoyl-[acyl-carrier protein] → H2O + (2E)-Octenoyl-[acp]  (cytosol)
   Genes: QQQ95969_1

20. Octanoyl-[acyl-carrier protein]:malonyl-CoA C-acyltransferase(decarboxylating, oxoacyl- and enoyl-reducing), EC 1.3.1.9
   H+ + NADH + (2E)-Octenoyl-[acp] → NAD + Octanoyl-ACP  (cytosol)
   Genes: QQQ95969_1 or QQQ96344_1 or QQQ96967_1

21. Octanoyl-[acyl-carrier protein]:malonyl-[acyl-carrier-protein] C-acyltransferase (decarboxylating), EC 2.3.1.179, 2.3.1.41
   H+ + Octanoyl-ACP + Malonyl-acyl-carrierprotein- → CO2 + 3-oxodecanoyl-acp + ACP  (cytosol)
   Genes: QQQ95969_1 or QQQ96633_1 or QQQ96636_1

22. (3R)-3-Hydroxydecanoyl-[acyl-carrier-protein]:NADP+ oxidoreductase, EC 1.1.1.100
   H+ + NADPH + 3-oxodecanoyl-acp → NADP + (R)-3-Hydroxydecanoyl-[acyl-carrier protein]  (cytosol)
   Genes: QQQ95969_1 or QQQ96634_1

23. (3R)-3-Hydroxybutanoyl-[acyl-carrier-protein] hydro-lyase, EC 2.3.1.86
   (R)-3-Hydroxydecanoyl-[acyl-carrier protein] ⇌ H2O + (2E)-Decenoyl-[acp]  (cytosol)
   Genes: QQQ95969_1

24. Decanoyl-[acyl-carrier protein]:malonyl-CoA C-acyltransferase(decarboxylating, oxoacyl- and enoyl-reducing), EC 1.3.1.9
   H+ + NADH + (2E)-Decenoyl-[acp] → NAD + Decanoyl-ACP  (cytosol)
   Genes: QQQ95969_1 or QQQ96344_1 or QQQ96967_1

25. Decanoyl-[acyl-carrier protein]:malonyl-[acyl-carrier-protein] C-acyltransferase (decarboxylating), EC 2.3.1.179, 2.3.1.41
   H+ + Decanoyl-ACP + Malonyl-acyl-carrierprotein- → CO2 + 3-oxododecanoyl-acp + ACP  (cytosol)
   Genes: QQQ95969_1 or QQQ96633_1 or QQQ96636_1

26. (3R)-3-Hydroxydodecanoyl-[acyl-carrier-protein]:NADP+ oxidoreductase, EC 1.1.1.100
   NADP + D-3-Hydroxydodecanoyl-[acp] ⇌ H+ + NADPH + 3-oxododecanoyl-acp  (cytosol)
   Genes: QQQ95969_1 or QQQ96634_1

27. (3R)-3-Hydroxypalmitoyl-[acyl-carrier-protein] hydro-lyase, EC 2.3.1.86
   HMA ⇌ H2O + (2E)-Tetradecenoyl-[acp]  (cytosol)
   Genes: QQQ95969_1

28. Tetradecanoyl-[acyl-carrier protein]:malonyl-CoA C-acyltransferase(decarboxylating, oxoacyl- and enoyl-reducing), EC 1.3.1.9
   H+ + NADH + (2E)-Tetradecenoyl-[acp] → NAD + Myristoyl-ACP  (cytosol)
   Genes: QQQ95969_1 or QQQ96344_1 or QQQ96967_1

29. Tetradecanoyl-[acyl-carrier protein]:malonyl-[acyl-carrier-protein] C-acyltransferase (decarboxylating), EC 2.3.1.179, 2.3.1.41
   H+ + Myristoyl-ACP + Malonyl-acyl-carrierprotein- → CO2 + 3-oxohexadecanoyl-acp + ACP  (cytosol)
   Genes: QQQ95969_1 or QQQ96633_1 or QQQ96636_1

30. (3R)-3-Hydroxypalmitoyl-[acyl-carrier-protein]:NADP+ oxidoreductase, EC 1.1.1.100
   NADP + R-3-hydroxypalmitoyl-acyl-carrierprotein- ⇌ H+ + NADPH + 3-oxohexadecanoyl-acp  (cytosol)
   Genes: QQQ95969_1 or QQQ96634_1

31. (3R)-3-Hydroxybutanoyl-[acyl-carrier protein]:NADP+ oxidoreductase, EC 1.1.1.100
   NADP + (R)-3-Hydroxybutanoyl-[acyl-carrier protein] ⇌ H+ + NADPH + Acetoacetyl-ACP  (cytosol)
   Genes: QQQ95969_1 or QQQ96634_1

32. Acyl-[acyl-carrier-protein]:malonyl-[acyl-carrier-protein] C-acyltransferase (decarboxylating), EC 2.3.1.179, 2.3.1.41
   H+ + Malonyl-acyl-carrierprotein- + Acetyl-ACP → CO2 + Acetoacetyl-ACP + ACP  (cytosol)
   Genes: QQQ95969_1 or QQQ96633_1 or QQQ96636_1

33. acyl-[acyl-carrier-protein]:NAD+ oxidoreductase, EC 1.3.1.9
   H+ + NADH + trans-2,3-Dehydroacyl-[acyl-carrier protein] → NAD + Acyl-[acyl-carrier protein]  (cytosol)
   Genes: QQQ96344_1 or QQQ96967_1

34. (3R)-3-Hydroxypalmitoyl-[acyl-carrier protein] hydro-lyase, EC 4.2.1.59, 4.2.1.58, 4.2.1.60, 4.2.1.61
   R-3-hydroxypalmitoyl-acyl-carrierprotein- ⇌ H2O + 2-Hexadecenoyl-[acyl-carrier protein]  (cytosol)

35. rxn07579, EC 1.3.1.9
   H+ + NADH + (2E)-Octadecenoyl-[acp] → NAD + Stearoyl-[acyl-carrier protein]  (cytosol)
   Genes: QQQ96344_1 or QQQ96967_1

36. 3-oxoacyl-[acyl-carrier-protein] synthase (n-C12:1), EC 2.3.1.179, 2.3.1.41
   H+ + Malonyl-acyl-carrierprotein- + cis-dec-3-enoyl-[acyl-carrier protein] → CO2 + ACP + 3-oxo-cis-dodec-5-enoyl-[acyl-carrier protein]  (cytosol)
   Genes: QQQ96636_1

37. 3-oxoacyl-[acyl-carrier-protein] reductase (n-C12:1), EC 1.1.1.100
   H+ + NADPH + 3-oxo-cis-dodec-5-enoyl-[acyl-carrier protein] ⇌ NADP + (R)-3-hydroxy-cis-dodec-5-enoyl-[acyl-carrier protein]  (cytosol)
   Genes: QQQ96634_1

38. 3-hydroxyacyl-[acyl-carrier-protein] dehydratase (n-C12:1), EC 4.2.1.59, 4.2.1.58, 4.2.1.60, 4.2.1.61
   (R)-3-hydroxy-cis-dodec-5-enoyl-[acyl-carrier protein] → H2O + trans-3-cis-5-dodecenoyl-[acyl-carrier protein]  (cytosol)

39. enoyl-[acyl-carrier-protein] reductase (NADH) (n-C12:1), EC 1.3.1.9
   H+ + NADH + trans-3-cis-5-dodecenoyl-[acyl-carrier protein] ⇌ NAD + cis-dodec-5-enoyl-[acyl-carrier protein]  (cytosol)
   Genes: QQQ96344_1 or QQQ96967_1

40. 3-oxoacyl-[acyl-carrier-protein] synthase (n-C14:1), EC 2.3.1.179, 2.3.1.41
   H+ + Malonyl-acyl-carrierprotein- + cis-dodec-5-enoyl-[acyl-carrier protein] → CO2 + ACP + 3-oxo-cis-myristol-7-eoyl-[acyl-carrier protein]  (cytosol)
   Genes: QQQ96636_1

41. 3-oxoacyl-[acyl-carrier-protein] reductase (n-C14:1), EC 1.1.1.100
   H+ + NADPH + 3-oxo-cis-myristol-7-eoyl-[acyl-carrier protein] ⇌ NADP + (R)-3-hydroxy-cis-myristol-7-eoyl-[acyl-carrier protein]  (cytosol)
   Genes: QQQ96634_1

42. 3-hydroxyacyl-[acyl-carrier-protein] dehydratase (n-C14:1), EC 4.2.1.59, 4.2.1.58, 4.2.1.60, 4.2.1.61
   (R)-3-hydroxy-cis-myristol-7-eoyl-[acyl-carrier protein] → H2O + trans-3-cis-7-myristoleoyl-[acyl-carrier protein]  (cytosol)

43. enoyl-[acyl-carrier-protein] reductase (NADH) (n-C14:1), EC 1.3.1.9
   H+ + NADH + trans-3-cis-7-myristoleoyl-[acyl-carrier protein] ⇌ NAD + Tetradecenoyl-ACP  (cytosol)
   Genes: QQQ96344_1 or QQQ96967_1

44. 3-oxoacyl-[acyl-carrier-protein] synthase (n-C16:1), EC 2.3.1.179, 2.3.1.41
   H+ + Malonyl-acyl-carrierprotein- + Tetradecenoyl-ACP → CO2 + ACP + 3-oxo-cis-palm-9-eoyl-[acyl-carrier protein]  (cytosol)
   Genes: QQQ96636_1

45. 3-oxoacyl-[acyl-carrier-protein] reductase (n-C16:1), EC 1.1.1.100
   H+ + NADPH + 3-oxo-cis-palm-9-eoyl-[acyl-carrier protein] ⇌ NADP + (R)-3-hydroxy-cis-palm-9-eoyl-[acyl-carrier protein]  (cytosol)
   Genes: QQQ96634_1

46. 3-hydroxyacyl-[acyl-carrier-protein] dehydratase (n-C16:1), EC 4.2.1.59, 4.2.1.58, 4.2.1.60, 4.2.1.61
   (R)-3-hydroxy-cis-palm-9-eoyl-[acyl-carrier protein] → H2O + trans-3-cis-9-palmitoleoyl-[acyl-carrier protein]  (cytosol)

47. enoyl-[acyl-carrier-protein] reductase (NADH) (n-C16:1), EC 1.3.1.9
   H+ + NADH + trans-3-cis-9-palmitoleoyl-[acyl-carrier protein] ⇌ NAD + Hexadecenoyl-ACP  (cytosol)
   Genes: QQQ96344_1 or QQQ96967_1

48. 3-oxoacyl-[acyl-carrier-protein] synthase (n-C18:1), EC 2.3.1.179, 2.3.1.41
   H+ + Malonyl-acyl-carrierprotein- + Hexadecenoyl-ACP → CO2 + ACP + 3-oxo-cis-vacc-11-enoyl-[acyl-carrier protein]  (cytosol)
   Genes: QQQ96636_1

49. 3-oxoacyl-[acyl-carrier-protein] reductase (n-C18:1), EC 1.1.1.100
   H+ + NADPH + 3-oxo-cis-vacc-11-enoyl-[acyl-carrier protein] ⇌ NADP + (R)-3-hydroxy-cis-vacc-11-enoyl-[acyl-carrier protein]  (cytosol)
   Genes: QQQ96634_1

50. 3-hydroxyacyl-[acyl-carrier-protein] dehydratase (n-C18:1), EC 4.2.1.59, 4.2.1.58, 4.2.1.60, 4.2.1.61
   (R)-3-hydroxy-cis-vacc-11-enoyl-[acyl-carrier protein] → H2O + trans-3-cis-11-vacceoyl-[acyl-carrier protein]  (cytosol)

51. enoyl-[acyl-carrier-protein] reductase (NADH) (n-C18:1), EC 1.3.1.9
   H+ + NADH + trans-3-cis-11-vacceoyl-[acyl-carrier protein] ⇌ NAD + Octadecenoyl-ACP  (cytosol)
   Genes: QQQ96344_1 or QQQ96967_1

52. b-ketoacyl synthetase (Iso-C14:0), EC 2.3.1.179, 2.3.1.41
   12 H+ + 8 NADPH + 4 Malonyl-acyl-carrierprotein- + Iso-C6:0 ACP → 4 H2O + 4 CO2 + 8 NADP + 4 ACP + Iso-C14:0 ACP  (cytosol)
   Genes: QQQ96636_1

53. b-ketoacyl synthetase (Iso-C15:0), EC 2.3.1.179, 2.3.1.41
   12 H+ + 8 NADPH + 4 Malonyl-acyl-carrierprotein- + Iso-C7:0 ACP → 4 H2O + 4 CO2 + 8 NADP + 4 ACP + iso-C15:0 ACP  (cytosol)
   Genes: QQQ96636_1

54. b-ketoacyl synthetase (C15:0), EC 2.3.1.179, 2.3.1.41
   15 H+ + 10 NADPH + 5 Malonyl-acyl-carrierprotein- + Fatty Acid (n-C5:0 ACP) → 5 H2O + 5 CO2 + 10 NADP + 5 ACP + pentadecanoyl-ACP (n-C15:0ACP)  (cytosol)
   Genes: QQQ96636_1

55. b-ketoacyl synthetase (Iso-C16:0), EC 2.3.1.179, 2.3.1.41
   15 H+ + 10 NADPH + 5 Malonyl-acyl-carrierprotein- + Iso-C6:0 ACP → 5 H2O + 5 CO2 + 10 NADP + 5 ACP + Iso-C16:0 ACP  (cytosol)
   Genes: QQQ96636_1

56. b-ketoacyl synthetase (C17:0), EC 2.3.1.179, 2.3.1.41
   18 H+ + 12 NADPH + 6 Malonyl-acyl-carrierprotein- + Fatty Acid (n-C5:0 ACP) → 6 H2O + 6 CO2 + 12 NADP + 6 ACP + heptadecanoyl-ACP (n-C17:0ACP)  (cytosol)
   Genes: QQQ96636_1